Fatty acid biosynthesis in Streptococcus agalactiae GB00963
Subsystem of AGORA2 Streptococcus agalactiae GB00963, a genome-scale metabolic model of Streptococcus agalactiae GB00963, version 2.01. It holds 3 reactions and 1 gene.

1. 3-Hydroxy-OPC4-CoA :NAD+ Oxidoreductase (HOPC4OR)
   3-Hydroxy-OPC4-CoA + NAD+ ⇌ 3-Oxo-OPC4-CoA + H+ + NADH  (cytosol)
   Genes: SAG0372_RS0105085

2. 3-Hydroxy-OPC6-CoA:NAD+ Oxidoreductase (HOPC6OR)
   3-Hydroxy-OPC6-CoA + NAD+ ⇌ 3-Oxo-OPC6-CoA + H+ + NADH  (cytosol)
   Genes: SAG0372_RS0105085

3. 3-Hydroxy-OPC8-CoA:NAD+ Oxidoreductase (HOPC8OR)
   3-Hydroxy-OPC8-CoA + NAD+ ⇌ 3-Oxo-OPC8-CoA + H+ + NADH  (cytosol)
   Genes: SAG0372_RS0105085